Escherichia_coli_K12_SEED_model (yw595/SEED): Exchange and demand reactions
Organism: Escherichia coli K-12
297 reactions.

Boundary reactions, extracellular, both ways: Aerobactin; core oligosaccharide lipid A; Urea; Thiamin; Deoxyinosine; D-Allose; Sorbitol; HYXN; L-Phenylalanine; Maltose; D-Galactose 1-phosphate; dTMP; Thiocyanate; H2O; Deoxyuridine; Tyramine; GLUM; D-Serine; N-Acetyl-D-galactosamine 1-phosphate; Cytidine; D-Ribose; Sucrose; O-Acetyl-L-serine; Dihydro-3-coumaric acid; (R)-1,2-Propanediol; Melibiose; Phosphate; Glycerol; Glycerate; D-Methionine; L-Alanine; Fe2+; Maltotetraose; Glycerophosphoglycerol; D-Mannose; N-Acetyl-D-glucosamine1-phosphate; L-Serine; Citrate; (O16 antigen)x4 core oligosaccharide lipid A; Phenethylamine; sn-glycero-3-Phospho-1-inositol; GMP; Ferroxamine; L-Lyxulose; Ferrichrome minus Fe(III); HCN; Cu2+; aerobactin minus Fe3; alpha-Tolualdehyde; Cd2+; H2O2; Molybdate; Butyrate; L-Inositol; S-Methyl-L-methionine; Hg2+; D-Malate; Isethionate; L-Asparagine; D-fructose-6-phosphate; kdo2-lipid iva; Glycerophosphoserine; GSH; Cyanate; Orotate; Guanine; 2',3'-Cyclic AMP; Maltohexaose; Allantoin; L-Glutamine; UDP-N-acetylglucosamine; N-Acetyl-D-mannosamine; dCMP; L-Rhamnose; beta D-Galactose; Phenylpropanoate; Uridine; Glycerophosphocholine; dUMP; cold adapted KDO(2)-lipid (A); Na+_Na; H2S2O3; Nitrous oxide; meso-2,6-Diaminopimelate; alpha-Mannosylglycerate; D-Fructuronate; tungstate; Deoxycytidine; Choline; dGMP; 2',3'-Cyclic UMP; D-mannose-6-phosphate; (CH3)3NO; Glucuronate; Fumarate; L-Homoserine; L-Methionine; L-alanine-D-glutamate-meso-2,6-diaminoheptanedioate-D-alanine; Sulfate; Succinate; 2',3'-Cyclic GMP; D-Alanine; Amylotriose; psicoselysine; Acetoacetate; Ala-Ala; Acetate; 2-keto-3-deoxygluconate; Nitrite; NH3; L-Tryptophan; 2-Oxoglutarate; Neu5Ac; XAN; (enterobacterial common antigen)x4 core oligosaccharide lipid A; L-Lysine; Phytate; Ni2+; N-Acetylmuramate; Thymine; Mg_Mg; Adenine; ferroxamine minus Fe(3); 3-Coumaric acid; Glycerone; ocdca; Taurine; phosphoserine; Co2+; Decanoate; Deoxyadenosine; L-Leucine; Enterobactin; kdo2-lipid a; butanesulfonate; ribose-5-phosphate; D-Galactonate; Palmitate; D-Lactate; hexadecenoate; 3'-UMP; CO2; Sulfite; 2',3'-Cyclic CMP; Sulfoacetate; D-Galacturonate; Glycerol-3-phosphate; BET; L-Threonine phosphate; Ethanol.

Boundary reactions, extracellular, both ways: Glycolate; GLCN; L-Ascorbate; L-Malate; Acetaldehyde; UDP-glucose; Cys-Gly; Heme; L-Prolinylglycine; Propionate; L-Fucose; octadecenoate; L-Galactonate; phosphoethanolamine KDO(2)-lipid (A); D-glucose-6-phosphate; Myristic acid; L-alanine-D-glutamate-meso-2,6-diaminoheptanedioate; PAN; L-Glutamate; L-methionine-R-sulfoxide; Maltopentaose; Phosphotyrosine; AMP; Uracil; ethanesulfonate; 3'-AMP; IMP; L-Aspartate; Xanthosine; Galactose; Ornithine; Glucose-1-phosphate; Dulcose; ddca; O2-; Aminoethanol; Mn2+; Guanosine; L-Histidine; D-Mannitol; H+; Formaldehyde; Arsenite; L-Cysteine; Fe(III)hydoxamate, unloaded; Methyl sulfide; GABA; Xylose; D-Glucarate; L-Proline; Tartrate; gamma-butyrobetaine; Calomide; Ag; Glycine; methanesulfonate; 3'-CMP; L-Arginine; indol; Cbl; Protocatechuatealdehyde; Spermidine; L-Idonate; D-Glyceraldehyde; Hexanoate; N-Acetyl-D-chondrosamine; Fe(III)hydroxamate; 4-Amino-4-deoxy-L-arabinose modified core oligosaccharide lipid A; Agmatine; D-Mucic acid; UDP-N-acetyl-D-galactosamine; Cl-; Fe-enterochlin; Niacin; Adenosine; Deoxyguanosine; Formate; Pyruvate; fe3; Nitrate; coprogen; coprogen unloaded (no Fe(III)); (CH3)3N; DMSO; H2; UMP; L-Isoleucine; Amylose; dAMP; beta-Alanine; L-Tyrosine; 4-Hydroxyphenylacetaldehyde; Thymidine; Carnitine; Ca2+; CMP; 1,2-Propanediol; D-Glucose; L-Lactate; D-Fructose; dIMP; Glycerol 2-phosphate; Ferrichrome; 2,3-Diaminopropionate; NO; GDP; L-Valine; D-Cysteine; L-Threonine; N-Acetyl-D-glucosamine(anhydrous)N-Acetylmuramic acid; Cytosine; 5-Dehydrogluconate; Dopamine; XMP; Glycerophosphoethanolamine; tetradecenoate; Sulfur dioxide; Cobinamide; H2S; Zn2+; D-Glucosamine phosphate; octanoate; Nicotinamide ribonucleotide; O2; UDP-galactose; Cadaverine; UDPglucuronate; fructoselysine; ferric 2,3-dihydroxybenzoylserine; D-Glucuronate 1-phosphate; GTP; K+; LACT; Shikimate; L-Lyxose; Fe(III)dicitrate; L-Methionine Sulfoxide; Phosphonate; Propanal; TRHL; L-Arabinose; N-Acetyl-D-glucosamine; Gp; Putrescine; Inosine; Oxidized glutathione.

Boundary reactions, cytosol, both ways: Biomass.